sucrose degradation IV (sucrose phosphorylase) in an organism or community that the file does not name
Subsystem of Ectocarpus_Saccharina_orthofinder (natJimenez/eukaryo_methods), a genome-scale metabolic model of an organism or community that the file does not name. It holds 3 reactions and 7 genes.

1. manno(fructo)kinase
   β-D-fructofuranose + ATP → H+ + β-D-fructofuranose 6-phosphate + ADP  (cytosol)
   Genes: (CBN76574.1) or (CBJ27916.1)

2. phosphoglucose isomerase
   D-glucopyranose 6-phosphate ⇌ β-D-fructofuranose 6-phosphate  (cytosol)
   Genes: CBJ33821.1

3. phosphoglucomutase
   α-D-glucopyranose 1-phosphate ⇌ D-glucopyranose 6-phosphate  (cytosol)
   Genes: (CBN79734.1) or (CBJ29496.1) or (CBJ48481.1) or (CBJ31711.1)